Fabibacter (bioasp/seed2lp): Transport, Inner Membrane
Organism: Roseivirga pacifica
94 reactions and 29 genes.
The model file names no subsystems; reactions are grouped by the subsystem or pathway that their identifiers have in BiGG, VMH, KEGG or MetaCyc, so a group may be only a fragment of its pathway.

1. 1,2 diacylglycerol transport via flipping (periplasm to cytoplasm, n-C12:0)
   1,2-Diacyl-sn-glycerol (didodecanoyl, n-C12:0) [periplasm] → 1,2-Diacyl-sn-glycerol (didodecanoyl, n-C12:0) [cytosol]

2. 1,2 diacylglycerol transport via flipping (periplasm to cytoplasm, n-C14:0)
   1,2-Diacyl-sn-glycerol (ditetradecanoyl, n-C14:0) [periplasm] → 1,2-Diacyl-sn-glycerol (ditetradecanoyl, n-C14:0) [cytosol]

3. 1,2 diacylglycerol transport via flipping (periplasm to cytoplasm, n-C14:1)
   1,2-Diacyl-sn-glycerol (ditetradec-7-enoyl, n-C14:1) [periplasm] → 1,2-Diacyl-sn-glycerol (ditetradec-7-enoyl, n-C14:1) [cytosol]

4. 1,2 diacylglycerol transport via flipping (periplasm to cytoplasm, n-C16:1)
   1,2-Diacyl-sn-glycerol (dihexadec-9-enoyl, n-C16:1) [periplasm] → 1,2-Diacyl-sn-glycerol (dihexadec-9-enoyl, n-C16:1) [cytosol]

5. 1,2 diacylglycerol transport via flipping (periplasm to cytoplasm, n-C18:1)
   1,2-Diacyl-sn-glycerol (dioctadec-11-enoyl, n-C18:1) [periplasm] → 1,2-Diacyl-sn-glycerol (dioctadec-11-enoyl, n-C18:1) [cytosol]

6. 2-Acyl-sn-glycero-3-phosphoglycerol (n-C14:0) transporter via facilitated diffusion (periplasm)
   2-Acyl-sn-glycero-3-phosphoglycerol (n-C14:0) [periplasm] → 2-Acyl-sn-glycero-3-phosphoglycerol (n-C14:0) [cytosol]

7. 2-Acyl-sn-glycero-3-phosphoglycerol (n-C14:1) transporter via facilitated diffusion (periplasm)
   2-Acyl-sn-glycero-3-phosphoglycerol (n-C14:1) [periplasm] → 2-Acyl-sn-glycero-3-phosphoglycerol (n-C14:1) [cytosol]

8. 2-Acyl-sn-glycero-3-phosphoglycerol (n-C16:0) transporter via facilitated diffusion (periplasm)
   2-Acyl-sn-glycero-3-phosphoglycerol (n-C16:0) [periplasm] → 2-Acyl-sn-glycero-3-phosphoglycerol (n-C16:0) [cytosol]

9. 2-Acyl-sn-glycero-3-phosphoglycerol (n-C16:1) transporter via facilitated diffusion (periplasm)
   2-Acyl-sn-glycero-3-phosphoglycerol (n-C16:1) [periplasm] → 2-Acyl-sn-glycero-3-phosphoglycerol (n-C16:1) [cytosol]

10. 2-Acyl-sn-glycero-3-phosphoglycerol (n-C18:0) transporter via facilitated diffusion (periplasm)
   2-Acyl-sn-glycero-3-phosphoglycerol (n-C18:0) [periplasm] → 2-Acyl-sn-glycero-3-phosphoglycerol (n-C18:0) [cytosol]

11. 2-Acyl-sn-glycero-3-phosphoglycerol (n-C18:1) transporter via facilitated diffusion (periplasm)
   2-Acyl-sn-glycero-3-phosphoglycerol (n-C18:1) [periplasm] → 2-Acyl-sn-glycero-3-phosphoglycerol (n-C18:1) [cytosol]

12. H+/Isovalerate symport (periplasm)
   H+ [periplasm] + 3-Methylbutanoic acid [periplasm] → H+ [cytosol] + 3-Methylbutanoic acid [cytosol]
   Genes: BMW98_RS02670 [WP_090256837_1]

13. Na+/Isovalerate symport (periplasm)
   Sodium [periplasm] + 3-Methylbutanoic acid [periplasm] → Sodium [cytosol] + 3-Methylbutanoic acid [cytosol]
   Genes: BMW98_RS02670 [WP_090256837_1]

14. 4-hydroxy-L-threonine transport
   H+ [periplasm] + 4-Hydroxy-L-threonine [periplasm] ⇌ 4-Hydroxy-L-threonine [cytosol] + H+ [cytosol]

15. 5-Dehydro-D-gluconate transport via proton symport, reversible (periplasm)
   5-Dehydro-D-gluconate [periplasm] + H+ [periplasm] ⇌ 5-Dehydro-D-gluconate [cytosol] + H+ [cytosol]
   Genes: BMW98_RS11505 [WP_090258733_1]

16. Acetate reversible transport via proton symport (periplasm)
   Acetate [periplasm] + H+ [periplasm] ⇌ Acetate [cytosol] + H+ [cytosol]
   Genes: BMW98_RS02670 [WP_090256837_1]

17. Na+/Acetate symport (periplasm)
   Acetate [periplasm] + Sodium [periplasm] ⇌ Acetate [cytosol] + Sodium [cytosol]
   Genes: BMW98_RS02670 [WP_090256837_1]

18. Arginine/agmatine antiport (periplasm)
   Agmatine [cytosol] + L-Arginine [periplasm] ⇌ L-Arginine [cytosol] + Agmatine [periplasm]
   Genes: BMW98_RS08905 [WP_090258144_1]

19. Arsenite transporter via sodium antiport (periplasm)
   Arsenite [cytosol] + Sodium [periplasm] → Sodium [cytosol] + Arsenite [periplasm]
   Genes: arsB [WP_090257104_1]

20. L-aspartate transport in via proton symport (periplasm)
   L-Aspartate [periplasm] + H+ [periplasm] → L-Aspartate [cytosol] + H+ [cytosol]
   Genes: WP_090257678.1

21. Butyrate transport via proton symport, reversible (periplasm)
   Butyrate (n-C4:0) [periplasm] + H+ [periplasm] ⇌ Butyrate (n-C4:0) [cytosol] + H+ [cytosol]
   Genes: BMW98_RS02670 [WP_090256837_1]

22. Butyrate transport via sodium symport (periplasm)
   Butyrate (n-C4:0) [periplasm] + Sodium [periplasm] → Butyrate (n-C4:0) [cytosol] + Sodium [cytosol]
   Genes: BMW98_RS02670 [WP_090256837_1]

23. Benzaldehyde transport in via proton symport (periplasm)
   H+ [periplasm] + Benzaldehyde [periplasm] → H+ [cytosol] + Benzaldehyde [cytosol]

24. CO2 transporter via diffusion (periplasm)
   CO2 [periplasm] ⇌ CO2 [cytosol]
   Genes: none (spontaneous)

25. D-alanine transport in via proton symport (periplasm)
   D-Alanine [periplasm] + H+ [periplasm] → D-Alanine [cytosol] + H+ [cytosol]

26. Deoxy D ribose transport via proton symport periplasm
   H+ [periplasm] + Deoxyribose [periplasm] ⇌ H+ [cytosol] + Deoxyribose [cytosol]
   Genes: fucP [WP_090258383_1]

27. Ethanol reversible transport via diffusion (periplasm)
   Ethanol [periplasm] ⇌ Ethanol [cytosol]
   Genes: none (spontaneous)

28. Iron (II) transport via ABC system (GTP) (periplasm)
   GTP [cytosol] + H2O [cytosol] + Fe2+ [periplasm] → Fe2+ [cytosol] + GDP [cytosol] + H+ [cytosol] + Phosphate [cytosol]
   Genes: era [WP_090256799_1]

29. Iron (III) transport via ABC system (GTP) (periplasm)
   GTP [cytosol] + H2O [cytosol] + Fe3+ [periplasm] → Fe3+ [cytosol] + GDP [cytosol] + H+ [cytosol] + Phosphate [cytosol]
   Genes: era [WP_090256799_1]

30. Enterochelin transport2 via ABC system periplasm
   ATP [cytosol] + Enterochelin [cytosol] + H2O [cytosol] → ADP [cytosol] + H+ [cytosol] + Phosphate [cytosol] + Enterochelin [periplasm]
   Genes: BMW98_RS16695 [WP_090260013_1]

31. L-fucose transport via proton symport (periplasm)
   L-Fucose [periplasm] + H+ [periplasm] ⇌ L-Fucose [cytosol] + H+ [cytosol]
   Genes: fucP [WP_090258383_1]

32. Sn-glycerol-3-phosphoethanolamine transport via ABC system (periplasm)
   ATP [cytosol] + H2O [cytosol] + Sn-Glycero-3-phosphoethanolamine [periplasm] → ADP [cytosol] + Sn-Glycero-3-phosphoethanolamine [cytosol] + H+ [cytosol] + Phosphate [cytosol]

33. Sn-glycerol-3-phosphoglycerol transport via ABC system (periplasm)
   ATP [cytosol] + H2O [cytosol] + Glycerophosphoglycerol [periplasm] → ADP [cytosol] + Glycerophosphoglycerol [cytosol] + H+ [cytosol] + Phosphate [cytosol]

34. D-galacturonate transport via proton symport, reversible (periplasm)
   D-Galacturonate [periplasm] + H+ [periplasm] ⇌ D-Galacturonate [cytosol] + H+ [cytosol]
   Genes: BMW98_RS01005 [WP_090256530_1]

35. D-gluconate transport via proton symport, reversible (periplasm)
   D-Gluconate [periplasm] + H+ [periplasm] ⇌ D-Gluconate [cytosol] + H+ [cytosol]
   Genes: BMW98_RS11505 [WP_090258733_1]

36. D-glucose transport in via proton symport (periplasm)
   D-Glucose [periplasm] + H+ [periplasm] → D-Glucose [cytosol] + H+ [cytosol]
   Genes: WP_090258178.1

37. D-glucuronate transport via proton symport, reversible (periplasm)
   D-Glucuronate [periplasm] + H+ [periplasm] ⇌ D-Glucuronate [cytosol] + H+ [cytosol]
   Genes: BMW98_RS01005 [WP_090256530_1]

38. L-glutamate transport via proton symport, reversible (periplasm)
   L-Glutamate [periplasm] + H+ [periplasm] ⇌ L-Glutamate [cytosol] + H+ [cytosol]
   Genes: WP_090257678.1

39. Glycerol-3-phosphate : phosphate antiporter (periplasm)
   Phosphate [cytosol] + Glycerol 3-phosphate [periplasm] → Glycerol 3-phosphate [cytosol] + Phosphate [periplasm]

40. Glycerol transport via channel (periplasm)
   Glycerol [cytosol] ⇌ Glycerol [periplasm]
   Genes: none (spontaneous)

41. H2O transport via diffusion (periplasm)
   H2O [periplasm] ⇌ H2O [cytosol]
   Genes: none (spontaneous)

42. L-idonate transport via proton symport, reversible (periplasm), EC 3.6.3
   H+ [periplasm] + L-Idonate [periplasm] ⇌ H+ [cytosol] + L-Idonate [cytosol]
   Genes: BMW98_RS11505 [WP_090258733_1]

43. Na+/myo-inositol symporter (periplasm)
   Myo-Inositol [periplasm] + Sodium [periplasm] → Myo-Inositol [cytosol] + Sodium [cytosol]
   Genes: BMW98_RS05105 [WP_090257437_1]

44. KDO(2)-lipid IV A transport via ABC system (periplasm)
   ATP [cytosol] + H2O [cytosol] + KDO(2)-lipid IV(A) [cytosol] → ADP [cytosol] + H+ [cytosol] + Phosphate [cytosol] + KDO(2)-lipid IV(A) [periplasm]
   Genes: BMW98_RS05495 [WP_090257510_1] or BMW98_RS08060 [WP_090257988_1]

45. Lactose transport via proton aniport (periplasm)
   Lactose [cytosol] + H+ [periplasm] → H+ [cytosol] + Lactose [periplasm]
   Genes: BMW98_RS15720 [WP_090259663_1]

46. Methanol reversible transport via diffusion (periplasm)
   Methanol [periplasm] ⇌ Methanol [cytosol]
   Genes: none (spontaneous)

47. Manganese (Mn+2) transport in via proton symport (periplasm)
   H+ [periplasm] + Mn2+ [periplasm] → H+ [cytosol] + Mn2+ [cytosol]
   Genes: BMW98_RS14350 [WP_090259278_1]

48. Ammonium transport out via K+ antiport (periplasm)
   Potassium [cytosol] + Ammonium [periplasm] → Ammonium [cytosol] + Potassium [periplasm]
   Genes: BMW98_RS05000 [WP_090257418_1]

49. Oxalate:Formate antiporter (periplasm)
   Formate [cytosol] + Oxalate [periplasm] ⇌ Oxalate [cytosol] + Formate [periplasm]

50. Phosphatidate transport via ABC system (n-C12:0, periplasm)
   ATP [cytosol] + H2O [cytosol] + 1,2-didodecanoyl-sn-glycerol 3-phosphate [cytosol] → ADP [cytosol] + H+ [cytosol] + Phosphate [cytosol] + 1,2-didodecanoyl-sn-glycerol 3-phosphate [periplasm]
   Genes: BMW98_RS05495 [WP_090257510_1] or BMW98_RS08060 [WP_090257988_1]

51. Phosphatidate transport via ABC system (n-C14:0, periplasm)
   ATP [cytosol] + H2O [cytosol] + 1,2-ditetradecanoyl-sn-glycerol 3-phosphate [cytosol] → ADP [cytosol] + H+ [cytosol] + Phosphate [cytosol] + 1,2-ditetradecanoyl-sn-glycerol 3-phosphate [periplasm]
   Genes: BMW98_RS05495 [WP_090257510_1] or BMW98_RS08060 [WP_090257988_1]

52. Phosphatidate transport via ABC system (n-C14:1, periplasm)
   ATP [cytosol] + H2O [cytosol] + 1,2-ditetradec-7-enoyl-sn-glycerol 3-phosphate [cytosol] → ADP [cytosol] + H+ [cytosol] + Phosphate [cytosol] + 1,2-ditetradec-7-enoyl-sn-glycerol 3-phosphate [periplasm]
   Genes: BMW98_RS05495 [WP_090257510_1] or BMW98_RS08060 [WP_090257988_1]

53. Phosphatidate transport via ABC system (n-C16:0, periplasm)
   ATP [cytosol] + H2O [cytosol] + 1,2-dihexadecanoyl-sn-glycerol 3-phosphate [cytosol] → ADP [cytosol] + H+ [cytosol] + Phosphate [cytosol] + 1,2-dihexadecanoyl-sn-glycerol 3-phosphate [periplasm]
   Genes: BMW98_RS05495 [WP_090257510_1] or BMW98_RS08060 [WP_090257988_1]

54. Phosphatidate transport via ABC system (n-C16:1, periplasm)
   ATP [cytosol] + H2O [cytosol] + 1,2-dihexadec-9-enoyl-sn-glycerol 3-phosphate [cytosol] → ADP [cytosol] + H+ [cytosol] + Phosphate [cytosol] + 1,2-dihexadec-9-enoyl-sn-glycerol 3-phosphate [periplasm]
   Genes: BMW98_RS05495 [WP_090257510_1] or BMW98_RS08060 [WP_090257988_1]

55. Phosphatidate transport via ABC system (n-C18:0, periplasm)
   ATP [cytosol] + H2O [cytosol] + 1,2-dioctadecanoyl-sn-glycerol 3-phosphate [cytosol] → ADP [cytosol] + H+ [cytosol] + Phosphate [cytosol] + 1,2-dioctadecanoyl-sn-glycerol 3-phosphate [periplasm]
   Genes: BMW98_RS05495 [WP_090257510_1] or BMW98_RS08060 [WP_090257988_1]

56. Phosphatidate transport via ABC system (n-C18:1, periplasm)
   ATP [cytosol] + H2O [cytosol] + 1,2-dioctadec-11-enoyl-sn-glycerol 3-phosphate [cytosol] → ADP [cytosol] + H+ [cytosol] + Phosphate [cytosol] + 1,2-dioctadec-11-enoyl-sn-glycerol 3-phosphate [periplasm]
   Genes: BMW98_RS05495 [WP_090257510_1] or BMW98_RS08060 [WP_090257988_1]

57. Phosphatidylethanolamine transport via ABC system (n-C12:0, periplasm)
   ATP [cytosol] + H2O [cytosol] + Phosphatidylethanolamine (didodecanoyl, n-C12:0) [cytosol] → ADP [cytosol] + H+ [cytosol] + Phosphate [cytosol] + Phosphatidylethanolamine (didodecanoyl, n-C12:0) [periplasm]
   Genes: BMW98_RS05495 [WP_090257510_1] or BMW98_RS08060 [WP_090257988_1]

58. Phosphatidylethanolamine transport via ABC system (n-C14:0, periplasm)
   ATP [cytosol] + H2O [cytosol] + Phosphatidylethanolamine (ditetradecanoyl, n-C14:0) [cytosol] → ADP [cytosol] + H+ [cytosol] + Phosphate [cytosol] + Phosphatidylethanolamine (ditetradecanoyl, n-C14:0) [periplasm]
   Genes: BMW98_RS05495 [WP_090257510_1] or BMW98_RS08060 [WP_090257988_1]

59. Phosphatidylethanolamine transport via ABC system (n-C14:1, periplasm)
   ATP [cytosol] + H2O [cytosol] + Phosphatidylethanolamine (ditetradec-7-enoyl, n-C14:1) [cytosol] → ADP [cytosol] + H+ [cytosol] + Phosphate [cytosol] + Phosphatidylethanolamine (ditetradec-7-enoyl, n-C14:1) [periplasm]
   Genes: BMW98_RS05495 [WP_090257510_1] or BMW98_RS08060 [WP_090257988_1]

60. Phosphatidylethanolamine transport via ABC system (n-C16:0, periplasm)
   ATP [cytosol] + H2O [cytosol] + Phosphatidylethanolamine (dihexadecanoyl, n-C16:0) [cytosol] → ADP [cytosol] + H+ [cytosol] + Phosphate [cytosol] + Phosphatidylethanolamine (dihexadecanoyl, n-C16:0) [periplasm]
   Genes: BMW98_RS05495 [WP_090257510_1] or BMW98_RS08060 [WP_090257988_1]

61. Phosphatidylethanolamine transport via ABC system (n-C16:1, periplasm)
   ATP [cytosol] + H2O [cytosol] + Phosphatidylethanolamine (dihexadec-9enoyl, n-C16:1) [cytosol] → ADP [cytosol] + H+ [cytosol] + Phosphate [cytosol] + Phosphatidylethanolamine (dihexadec-9enoyl, n-C16:1) [periplasm]
   Genes: BMW98_RS05495 [WP_090257510_1] or BMW98_RS08060 [WP_090257988_1]

62. Phosphatidylethanolamine transport via ABC system (n-C18:0, periplasm)
   ATP [cytosol] + H2O [cytosol] + Phosphatidylethanolamine (dioctadecanoyl, n-C18:0) [cytosol] → ADP [cytosol] + H+ [cytosol] + Phosphate [cytosol] + Phosphatidylethanolamine (dioctadecanoyl, n-C18:0) [periplasm]
   Genes: BMW98_RS05495 [WP_090257510_1] or BMW98_RS08060 [WP_090257988_1]

63. Phosphatidylethanolamine transport via ABC system (n-C18:1, periplasm)
   ATP [cytosol] + H2O [cytosol] + Phosphatidylethanolamine (dioctadec-11-enoyl, n-C18:1) [cytosol] → ADP [cytosol] + H+ [cytosol] + Phosphate [cytosol] + Phosphatidylethanolamine (dioctadec-11-enoyl, n-C18:1) [periplasm]
   Genes: BMW98_RS05495 [WP_090257510_1] or BMW98_RS08060 [WP_090257988_1]

64. Phosphatidylglycerol transport via ABC system (n-C12:0, periplasm)
   ATP [cytosol] + H2O [cytosol] + Phosphatidylglycerol (didodecanoyl, n-C12:0) [cytosol] → ADP [cytosol] + H+ [cytosol] + Phosphate [cytosol] + Phosphatidylglycerol (didodecanoyl, n-C12:0) [periplasm]
   Genes: BMW98_RS05495 [WP_090257510_1] or BMW98_RS08060 [WP_090257988_1]

65. Phosphatidylglycerol transport via ABC system (n-C14:0, periplasm)
   ATP [cytosol] + H2O [cytosol] + Phosphatidylglycerol (ditetradecanoyl, n-C14:0) [cytosol] → ADP [cytosol] + H+ [cytosol] + Phosphate [cytosol] + Phosphatidylglycerol (ditetradecanoyl, n-C14:0) [periplasm]
   Genes: BMW98_RS05495 [WP_090257510_1] or BMW98_RS08060 [WP_090257988_1]

66. Phosphatidylglycerol transport via ABC system (n-C14:1, periplasm)
   ATP [cytosol] + H2O [cytosol] + Phosphatidylglycerol (ditetradec-7-enoyl, n-C14:1) [cytosol] → ADP [cytosol] + H+ [cytosol] + Phosphate [cytosol] + Phosphatidylglycerol (ditetradec-7-enoyl, n-C14:1) [periplasm]
   Genes: BMW98_RS05495 [WP_090257510_1] or BMW98_RS08060 [WP_090257988_1]

67. Phosphatidylglycerol transport via ABC system (n-C16:0, periplasm)
   ATP [cytosol] + H2O [cytosol] + Phosphatidylglycerol (dihexadecanoyl, n-C16:0) [cytosol] → ADP [cytosol] + H+ [cytosol] + Phosphate [cytosol] + Phosphatidylglycerol (dihexadecanoyl, n-C16:0) [periplasm]
   Genes: BMW98_RS05495 [WP_090257510_1] or BMW98_RS08060 [WP_090257988_1]

68. Phosphatidylglycerol transport via ABC system (n-C16:1, periplasm)
   ATP [cytosol] + H2O [cytosol] + Phosphatidylglycerol (dihexadec-9-enoyl, n-C16:1) [cytosol] → ADP [cytosol] + H+ [cytosol] + Phosphate [cytosol] + Phosphatidylglycerol (dihexadec-9-enoyl, n-C16:1) [periplasm]
   Genes: BMW98_RS05495 [WP_090257510_1] or BMW98_RS08060 [WP_090257988_1]

69. Phosphatidylglycerol transport via ABC system (n-C18:0, periplasm)
   ATP [cytosol] + H2O [cytosol] + Phosphatidylglycerol (dioctadecanoyl, n-C18:0) [cytosol] → ADP [cytosol] + H+ [cytosol] + Phosphate [cytosol] + Phosphatidylglycerol (dioctadecanoyl, n-C18:0) [periplasm]
   Genes: BMW98_RS05495 [WP_090257510_1] or BMW98_RS08060 [WP_090257988_1]

70. Phosphatidylglycerol transport via ABC system (n-C18:1, periplasm)
   ATP [cytosol] + H2O [cytosol] + Phosphatidylglycerol (dioctadec-11-enoyl, n-C18:1) [cytosol] → ADP [cytosol] + H+ [cytosol] + Phosphate [cytosol] + Phosphatidylglycerol (dioctadec-11-enoyl, n-C18:1) [periplasm]
   Genes: BMW98_RS05495 [WP_090257510_1] or BMW98_RS08060 [WP_090257988_1]

71. Protoheme transport via ABC system (periplasm), EC 3.6.3.41
   ATP [cytosol] + H2O [cytosol] + Protoheme [cytosol] → ADP [cytosol] + H+ [cytosol] + Phosphate [cytosol] + Protoheme [periplasm]
   Genes: secDF [WP_090257641_1] and yajC [WP_090257847_1] and tgt [WP_090259509_1]

72. Phosphate transport in via three Na+ symporter (periplasm)
   3 Sodium [periplasm] + Phosphate [periplasm] → 3 Sodium [cytosol] + Phosphate [cytosol]
   Genes: BMW98_RS05845 [WP_090257578_1]

73. Inorganic diphosphatase (one proton translocation) (periplasm), EC 3.6.1.1
   H2O [cytosol] + Diphosphate [cytosol] → 2 Phosphate [cytosol] + H+ [periplasm]
   Genes: BMW98_RS15615 [WP_090259625_1]

74. H+/Propionate symporter (periplasm)
   H+ [periplasm] + Propionate (n-C3:0) [periplasm] → H+ [cytosol] + Propionate (n-C3:0) [cytosol]
   Genes: BMW98_RS02670 [WP_090256837_1]

75. Na+/Propionate symporter (periplasm)
   Sodium [periplasm] + Propionate (n-C3:0) [periplasm] → Sodium [cytosol] + Propionate (n-C3:0) [cytosol]
   Genes: BMW98_RS02670 [WP_090256837_1]

76. Putrescine transport via ABC system (periplasm), EC 3.6.3.31
   ATP [cytosol] + H2O [cytosol] + Putrescine [periplasm] → ADP [cytosol] + H+ [cytosol] + Phosphate [cytosol] + Putrescine [cytosol]
   Genes: BMW98_RS11245 [WP_090258685_1]

77. Pyruvate reversible transport via proton symport (periplasm)
   H+ [periplasm] + Pyruvate [periplasm] ⇌ H+ [cytosol] + Pyruvate [cytosol]
   Genes: BMW98_RS02670 [WP_090256837_1]

78. Pyruvate transport via sodium symport
   Sodium [periplasm] + Pyruvate [periplasm] → Sodium [cytosol] + Pyruvate [cytosol]
   Genes: BMW98_RS02670 [WP_090256837_1]

79. Salmochelin S4 transport via ABC system periplasm
   ATP [cytosol] + H2O [cytosol] + Salmochelin-S4 [cytosol] → ADP [cytosol] + H+ [cytosol] + Phosphate [cytosol] + Salmochelin-S4 [periplasm]
   Genes: BMW98_RS16695 [WP_090260013_1]

80. D Tartrate facilitated transport periplasm
   D-tartrate [periplasm] ⇌ D-tartrate [cytosol]

81. Taurine transport via ABC system (periplasm), EC 3.6.3.36
   ATP [cytosol] + H2O [cytosol] + Taurine [periplasm] → ADP [cytosol] + H+ [cytosol] + Phosphate [cytosol] + Taurine [cytosol]

82. L-tyrosine reversible transport via proton symport (periplasm)
   H+ [periplasm] + L-Tyrosine [periplasm] ⇌ H+ [cytosol] + L-Tyrosine [cytosol]
   Genes: BMW98_RS14810 [WP_090259355_1]

83. Vanillinproton symport transport
   H+ [periplasm] + Vanillin [periplasm] ⇌ H+ [cytosol] + Vanillin [cytosol]

84. D-xylose transport in via proton symport (periplasm)
   H+ [periplasm] + D-Xylose [periplasm] → H+ [cytosol] + D-Xylose [cytosol]
   Genes: BMW98_RS12205 [WP_090258866_1]

85. L-arabinose transport via proton symport (periplasm)
   L-Arabinose [periplasm] + H+ [periplasm] ⇌ L-Arabinose [cytosol] + H+ [cytosol]

86. L-arabinose transport via proton antiport (periplasm)
   L-Arabinose [cytosol] + H+ [periplasm] → H+ [cytosol] + L-Arabinose [periplasm]
   Genes: BMW98_RS15720 [WP_090259663_1]

87. Arsenate reversible transport via symport (periplasm)
   H+ [periplasm] + Arsenate [periplasm] ⇌ Arsenate [cytosol] + H+ [cytosol]

88. Arsenate transporter via sodium antiport (periplasm)
   Arsenate [cytosol] + Sodium [periplasm] → Sodium [cytosol] + Arsenate [periplasm]
   Genes: arsB [WP_090257104_1]

89. D-arabinose transport via proton symport (periplasm)
   H+ [periplasm] + D Arabinose [periplasm] → H+ [cytosol] + D Arabinose [cytosol]

90. D-arabinose transport via proton antiport (periplasm)
   H+ [periplasm] + D Arabinose [cytosol] → H+ [cytosol] + D Arabinose [periplasm]
   Genes: BMW98_RS06355 [WP_090257674_1] or BMW98_RS15720 [WP_090259663_1]

91. Indole transport via proton symport, irreversible (periplasm)
   H+ [cytosol] + Indole [cytosol] → H+ [periplasm] + Indole [periplasm]
   Genes: BMW98_RS15105 [WP_090259488_1] or BMW98_RS16055 [WP_090259778_1] or (BMW98_RS16055 [WP_090259778_1] and BMW98_RS16060 [WP_090259780_1]) or (BMW98_RS16050 [WP_090259777_1] and BMW98_RS16055 [WP_090259778_1] and BMW98_RS16060 [WP_090259780_1])

92. Indole transport via proton symport, reversible (periplasm)
   H+ [periplasm] + Indole [periplasm] ⇌ H+ [cytosol] + Indole [cytosol]

93. Melibiose transport in via symport (periplasm)
   H+ [periplasm] + Melibiose [periplasm] → H+ [cytosol] + Melibiose [cytosol]

94. Melibiose transport in via antiport (periplasm)
   Melibiose [cytosol] + H+ [periplasm] → H+ [cytosol] + Melibiose [periplasm]
   Genes: BMW98_RS15720 [WP_090259663_1]